Glycine and Serine Metabolism in an organism or community that the file does not name
Subsystem of B_fragilis (behzadk/ParaGEM), a genome-scale metabolic model of an organism or community that the file does not name. It holds 8 reactions and 9 genes.
The model file names no subsystems; reactions are grouped by the subsystem or pathway that their identifiers have in BiGG, VMH, KEGG or MetaCyc, so a group may be only a fragment of its pathway.

- Nicotinamide adenine dinucleotide phosphate + D-Serine ⇌ 2-Aminomalonate semialdehyde + H+ + Nicotinamide adenine dinucleotide phosphate - reduced in the cytosol. D-serine dehydrogenase, encoded by CAH07369_1.
- Nicotinamide adenine dinucleotide phosphate + L-Serine ⇌ 2-Aminomalonate semialdehyde + H+ + Nicotinamide adenine dinucleotide phosphate - reduced in the cytosol. L-serine dehydrogenase (EC 1.1.1.276), encoded by CAH07369_1.
- 3-Phospho-D-glycerate + Nicotinamide adenine dinucleotide → 3-Phosphohydroxypyruvate + H+ + Nicotinamide adenine dinucleotide - reduced in the cytosol. Phosphoglycerate dehydrogenase (EC 1.1.1.95), encoded by CAH07770_1.
- 3-Phosphohydroxypyruvate + L-Glutamate → 2-Oxoglutarate + O-Phospho-L-serine in the cytosol. Phosphoserine transaminase (EC 2.6.1.52), encoded by CAH07769_1.
- H2O + O-Phospho-L-serine → Phosphate + L-Serine in the cytosol. Phosphoserine phosphatase (L-serine) (EC 3.1.3.3), encoded by CAH08087_1.
- L-Serine + 5,6,7,8-Tetrahydrofolate ⇌ Glycine + H2O + 5,10-Methylenetetrahydrofolate in the cytosol. Glycine hydroxymethyltransferase, reversible (EC 2.1.2.1), encoded by CAH07952_1.
- Acetyl-CoA + Glycine ⇌ L-2-Amino-3-oxobutanoate + Coenzyme A in the cytosol. Glycine C-acetyltransferase (EC 2.3.1.37), encoded by CAH07726_1 or CAH08161_1 or CAH08558_1.
- L-Serine → Ammonium + Pyruvate in the cytosol. L-serine deaminase (EC 4.3.1.19), encoded by CAH06936_1.

Genes: CAH07369_1, CAH07952_1, CAH07726_1, CAH08161_1, CAH08558_1, CAH07770_1, CAH07769_1, CAH08087_1, CAH06936_1